Aromatic amino acid degradation in Pseudomonas putida
Subsystem of Pseudomonas putida GB-1 SEED model (ModelSEED/ProjectNotebooks), a genome-scale metabolic model of Pseudomonas putida. It holds 11 reactions and 11 genes.

reaction | equation | compartment | EC | gene rule | PMID
rxn00497: L-Phenylalanine carboxy-lyase | L-Phenylalanine + H+ → CO2 + Phenethylamine | cytosol | 4.1.1.28 | peg.3340 | -
rxn00484: L-Tryptophan decarboxy-lyase | L-Tryptophan + H+ → CO2 + Tryptamine | cytosol | 4.1.1.28 | peg.3340 | -
rxn00999: Phenylpyruvate:oxygen oxidoreductase (hydroxylating,decarboxylating) | O2 + Phenylpyruvate → CO2 + 2-Hydroxyphenylacetate | cytosol | 1.13.11.27 | (peg.2485) or (peg.3338) | -
rxn00479: L-Tryptophan:oxygen 2-oxidoreductase(decarboxylating) | O2 + L-Tryptophan → H2O + CO2 + Indole-3-acetamide | cytosol | 1.13.12.3 | peg.4227 and peg.4228 | -
rxn02366: 3,4-Dihydroxyphenylacetate:oxygen 2,3-oxidoreductase (decyclizing) | O2 + Homoprotocatechuate → H+ + 5-Carboxymethyl-2-hydroxymuconic semialdehyde | cytosol | 1.13.11.15 | peg.3474 | -
rxn03055: 5-carboxymethyl-2-hydroxymuconic-semialdehyde:NAD+ oxidoreductase | H2O + NAD + 5-Carboxymethyl-2-hydroxymuconic semialdehyde ⇌ NADH + 2 H+ + 5-Carboxymethyl-2-hydroxymuconate | cytosol | 1.2.1.45 | peg.3473 | -
rxn03040: 5-Carboxymethyl-2-hydroxymuconate | 5-Carboxymethyl-2-hydroxymuconate ⇌ 5-Carboxy-2-oxohept-3-enedioate | cytosol | 5.3.3.10 | peg.3475 | -
rxn01315: L-Phenylalanine,tetrahydrobiopterin:oxygen oxidoreductase | O2 + L-Phenylalanine + Tetrahydrobiopterin → H2O + L-Tyrosine + Dihydrobiopterin | cytosol | 1.14.16.1 | peg.3969 | -
rxn00529: L-Tyrosine carboxy-lyase | H+ + L-Tyrosine → CO2 + Tyramine | cytosol | 4.1.1.25 | peg.3340 | -
rxn02883 | 2,4-Dihydroxyhept-2-enedioate → H2O + 2-Oxohept-3-enedioate | cytosol | 4.2.1.- | peg.3477 | -
rxn01203 | 2,4-Dihydroxyhept-2-enedioate → Pyruvate + 4-Oxobutanoate | cytosol | 4.1.2.- | peg.3478 | -

Genes: peg.3340, peg.2485, peg.3338, peg.4227, peg.4228, peg.3473, peg.3474, peg.3475, peg.3969, peg.3477, peg.3478